Pathway: Biosynthesis of cofactors - Marinobacter sp. Arc7-DN-1 (part 2 of 2)
KEGG pathway mara01240
Organism: Marinobacter sp. Arc7-DN-1 (Prokaryotes > Bacteria > other Gammaproteobacteria > Marinobacter)
Genes are placed on KEGG's reference pathway by orthology. The organism may not use every step.

## Biotin biosynthesis, pimeloyl-ACP/CoA => biotin (module M00123, complete in this genome)
Step 5: Dethiobiotin => Biotin. Dethiobiotin + Sulfur donor + 2 S-Adenosyl-L-methionine + 2 e- + 2 H+ <=> Biotin + 2 L-Methionine + 2 5'-Deoxyadenosine (R01078, EC 2.8.1.6). Catalysed by biotin synthase: bioB (D0851_06005).

## Molybdenum cofactor biosynthesis, GTP => molybdenum cofactor (module M00880, complete in this genome)
Step 1: GTP => (8S)-3',8-Cyclo-7,8-dihydroguanosine 5'-triphosphate. GTP + S-Adenosyl-L-methionine + Reduced acceptor <=> (8S)-3',8-Cyclo-7,8-dihydroguanosine 5'-triphosphate + 5'-Deoxyadenosine + L-Methionine + Acceptor (R09394, EC 4.1.99.22). Catalysed by GTP 3',8-cyclase: moaA (D0851_08080).
Step 2: (8S)-3',8-Cyclo-7,8-dihydroguanosine 5'-triphosphate => Precursor Z. (8S)-3',8-Cyclo-7,8-dihydroguanosine 5'-triphosphate + H2O <=> Precursor Z + Diphosphate (R11372, EC 4.6.1.17). Catalysed by cyclic pyranopterin monophosphate synthase: moaC (D0851_16700).
Step 3: Precursor Z => Molybdopterin. Precursor Z + 2 Thiocarboxy-[sulfur-carrier protein] <=> Molybdopterin + 2 Sulfur-carrier protein (R09395, EC 2.8.1.12). Catalysed by molybdopterin synthase catalytic subunit: D0851_14830.
Step 4: Molybdopterin => Adenylated molybdopterin. ATP + Molybdopterin <=> Diphosphate + Adenylated molybdopterin (R09726, EC 2.7.7.75). Catalysed by molybdopterin adenylyltransferase: moaB (D0851_14845).
Step 5: Adenylated molybdopterin => Molybdoenzyme molybdenum cofactor. Adenylated molybdopterin + Molybdate <=> Molybdoenzyme molybdenum cofactor + AMP + H2O (R09735, EC 2.10.1.1). Catalysed by molybdopterin molybdotransferase: D0851_14510, D0851_14840.

## Adenine ribonucleotide biosynthesis, IMP => ADP,ATP (module M00049, complete in this genome)
Step 1: IMP => N6-(1,2-Dicarboxyethyl)-AMP. GTP + IMP + L-Aspartate <=> GDP + Orthophosphate + N6-(1,2-Dicarboxyethyl)-AMP (R01135, EC 6.3.4.4). Catalysed by adenylosuccinate synthase: D0851_06045.
Step 2: N6-(1,2-Dicarboxyethyl)-AMP => AMP. N6-(1,2-Dicarboxyethyl)-AMP <=> Fumarate + AMP (R01083, EC 4.3.2.2). Catalysed by adenylosuccinate lyase: D0851_03720.
Step 3: AMP => ADP. ATP + AMP <=> 2 ADP (R00127, EC 2.7.4.3). Catalysed by adenylate kinase: D0851_17750.
Step 4: ADP => ATP. ATP + NDP <=> ADP + Nucleoside triphosphate (R00331, EC 2.7.4.6). Catalysed by nucleoside-diphosphate kinase: D0851_00790.

## C1-unit interconversion, prokaryotes (module M00140, complete in this genome)
Step 1: Tetrahydrofolate => 5,10-Methylenetetrahydrofolate. 5,10-Methylenetetrahydrofolate + Glycine + H2O <=> Tetrahydrofolate + L-Serine (R00945, EC 2.1.2.1). Catalysed by glycine hydroxymethyltransferase: D0851_16235.
Step 2: 5,10-Methylenetetrahydrofolate <=> 5,10-Methenyltetrahydrofolate. 5,10-Methylenetetrahydrofolate + NADP+ <=> 5,10-Methenyltetrahydrofolate + NADPH (R01220, EC 1.5.1.5). Catalysed by methylenetetrahydrofolate dehydrogenase (NADP+) / methenyltetrahydrofolate cyclohydrolase: folD (D0851_04125).
Step 3: 5,10-Methenyltetrahydrofolate <=> 10-Formyltetrahydrofolate. 5,10-Methenyltetrahydrofolate + H2O <=> 10-Formyltetrahydrofolate + H+ (R01655, EC 3.5.4.9). Catalysed by methylenetetrahydrofolate dehydrogenase (NADP+) / methenyltetrahydrofolate cyclohydrolase: folD.
Step 4: 10-Formyltetrahydrofolate => Tetrahydrofolate. Tetrahydrofolate + Formate + ATP <=> ADP + Orthophosphate + 10-Formyltetrahydrofolate (R00943, EC 6.3.4.3). Catalysed by formate--tetrahydrofolate ligase: D0851_07155.

## Lipoic acid biosynthesis, plants and bacteria, octanoyl-ACP => dihydrolipoyl-E2/H (module M00881, complete in this genome)
Step 1: Octanoyl-[acp] => [Lipoyl-carrier protein E2]-N6-octanoyl-L-lysine. Octanoyl-[acp] + Lipoyl-carrier protein E2 <=> [Lipoyl-carrier protein E2]-N6-octanoyl-L-lysine + Acyl-carrier protein (R12427, EC 2.3.1.181). Catalysed by lipoyl(octanoyl) transferase: lipB (D0851_17115).
Step 2: [Lipoyl-carrier protein E2]-N6-octanoyl-L-lysine => Enzyme N6-(dihydrolipoyl)lysine. [Lipoyl-carrier protein E2]-N6-octanoyl-L-lysine + [Fe-S] cluster scaffold protein carrying a [4Fe-4S]2+ cluster + 2 S-Adenosyl-L-methionine + 2 Reduced [2Fe-2S] ferredoxin + 8 H+ <=> Enzyme N6-(dihydrolipoyl)lysine + [Fe-S] cluster scaffold protein + 2 Hydrogen sulfide + 4 Fe2+ + 2 L-Methionine + 2 5'-Deoxyadenosine + 2 Oxidized [2Fe-2S] ferredoxin (R12423, EC 2.8.1.8). Catalysed by lipoyl synthase: lipA (D0851_17245).
Step 3: From the substrate of step 1: Octanoyl-[acp] => [Glycine cleavage system H]-N6-octanoyl-L-lysine. Octanoyl-[acp] + Glycine cleavage system H <=> [Glycine cleavage system H]-N6-octanoyl-L-lysine + Acyl-carrier protein (R12428, EC 2.3.1.181). Catalysed by lipoyl(octanoyl) transferase: lipB.
Step 4: [Glycine cleavage system H]-N6-octanoyl-L-lysine => Dihydrolipoylprotein. [Glycine cleavage system H]-N6-octanoyl-L-lysine + [Fe-S] cluster scaffold protein carrying a [4Fe-4S]2+ cluster + 2 S-Adenosyl-L-methionine + 2 Reduced [2Fe-2S] ferredoxin + 8 H+ <=> Dihydrolipoylprotein + [Fe-S] cluster scaffold protein + 2 Hydrogen sulfide + 4 Fe2+ + 2 L-Methionine + 2 5'-Deoxyadenosine + 2 Oxidized [2Fe-2S] ferredoxin (R12424, EC 2.8.1.8). Catalysed by lipoyl synthase: lipA.

## Glutathione biosynthesis, glutamate => glutathione (module M00118, complete in this genome)
Step 1: L-Glutamate => gamma-L-Glutamyl-L-cysteine. ATP + L-Glutamate + L-Cysteine <=> ADP + Orthophosphate + gamma-L-Glutamyl-L-cysteine (R00894, EC 6.3.2.2). Catalysed by glutamate---cysteine ligase: D0851_14775.
Step 2: gamma-L-Glutamyl-L-cysteine => Glutathione. ATP + gamma-L-Glutamyl-L-cysteine + Glycine <=> ADP + Orthophosphate + Glutathione (R00497, EC 6.3.2.3). Catalysed by glutathione synthase: D0851_13245.

## Riboflavin biosynthesis, plants and bacteria, GTP => riboflavin/FMN/FAD (module M00125, partly present)
Step 1: GTP => 2,5-Diamino-6-(5-phospho-D-ribosylamino)pyrimidin-4(3H)-one. GTP + 4 H2O <=> Formate + 2,5-Diamino-6-(5-phospho-D-ribosylamino)pyrimidin-4(3H)-one + 2 Orthophosphate (R00425, EC 3.5.4.25). Catalysed by GTP cyclohydrolase II: ribA (D0851_16705); 3,4-dihydroxy 2-butanone 4-phosphate synthase / GTP cyclohydrolase II: ribB (D0851_16250).
Step 2: 2,5-Diamino-6-(5-phospho-D-ribosylamino)pyrimidin-4(3H)-one => 5-Amino-6-(5'-phosphoribosylamino)uracil. 2,5-Diamino-6-(5-phospho-D-ribosylamino)pyrimidin-4(3H)-one + H2O <=> 5-Amino-6-(5'-phosphoribosylamino)uracil + Ammonia (R03459, EC 3.5.4.26). Catalysed by diaminohydroxyphosphoribosylaminopyrimidine deaminase / 5-amino-6-(5-phosphoribosylamino)uracil reductase: ribD (D0851_16245).
Step 3: 5-Amino-6-(5'-phosphoribosylamino)uracil => 5-Amino-6-(5'-phospho-D-ribitylamino)uracil. 5-Amino-6-(5'-phospho-D-ribitylamino)uracil + NADP+ <=> 5-Amino-6-(5'-phosphoribosylamino)uracil + NADPH + H+ (R03458, EC 1.1.1.193). Catalysed by diaminohydroxyphosphoribosylaminopyrimidine deaminase / 5-amino-6-(5-phosphoribosylamino)uracil reductase: ribD.
Step 4: 5-Amino-6-(5'-phospho-D-ribitylamino)uracil => 5-Amino-6-(1-D-ribitylamino)uracil. Reaction R07280. No gene is listed for this step.
Step 5: New starting compound: D-Ribulose 5-phosphate => L-3,4-Dihydroxybutan-2-one 4-phosphate. D-Ribulose 5-phosphate <=> L-3,4-Dihydroxybutan-2-one 4-phosphate + Formate (R07281, EC 4.1.99.12). Catalysed by 3,4-dihydroxy 2-butanone 4-phosphate synthase / GTP cyclohydrolase II: ribB.
Step 6: 5-Amino-6-(1-D-ribitylamino)uracil + L-3,4-Dihydroxybutan-2-one 4-phosphate => 6,7-Dimethyl-8-(D-ribityl)lumazine. 5-Amino-6-(1-D-ribitylamino)uracil + L-3,4-Dihydroxybutan-2-one 4-phosphate <=> 6,7-Dimethyl-8-(D-ribityl)lumazine + 2 H2O + Orthophosphate (R04457, EC 2.5.1.78). Catalysed by 6,7-dimethyl-8-ribityllumazine synthase: D0851_16255.
Step 7: 6,7-Dimethyl-8-(D-ribityl)lumazine => Riboflavin. 2 6,7-Dimethyl-8-(D-ribityl)lumazine <=> Riboflavin + 5-Amino-6-(1-D-ribitylamino)uracil (R00066, EC 2.5.1.9). Catalysed by riboflavin synthase: D0851_04565.
Step 8: Riboflavin => FMN. ATP + Riboflavin <=> ADP + FMN (R00549, EC 2.7.1.26). Catalysed by riboflavin kinase / FMN adenylyltransferase: D0851_16340.
Step 9: FMN => FAD. ATP + FMN <=> Diphosphate + FAD (R00161, EC 2.7.7.2). Catalysed by riboflavin kinase / FMN adenylyltransferase: D0851_16340.

## De novo pyrimidine biosynthesis, glutamine (+ PRPP) => UMP (module M00051, partly present)
Step 1: L-Glutamine => Carbamoyl phosphate. 2 ATP + L-Glutamine + HCO3- + H2O <=> 2 ADP + Orthophosphate + L-Glutamate + Carbamoyl phosphate (R00575, EC 6.3.5.5). Catalysed by carbamoyl-phosphate synthase large subunit: D0851_09390; carbamoyl-phosphate synthase small subunit: D0851_09395.
Step 2: Carbamoyl phosphate => N-Carbamoyl-L-aspartate. Carbamoyl phosphate + L-Aspartate <=> Orthophosphate + N-Carbamoyl-L-aspartate (R01397, EC 2.1.3.2). Catalysed by aspartate carbamoyltransferase catalytic subunit: D0851_13270.
Step 3: N-Carbamoyl-L-aspartate => (S)-Dihydroorotate. (S)-Dihydroorotate + H2O <=> N-Carbamoyl-L-aspartate (R01993, EC 3.5.2.3). Catalysed by dihydroorotase: D0851_13275, D0851_19485.
Step 4: (S)-Dihydroorotate => Orotate. (S)-Dihydroorotate + Fumarate <=> Orotate + Succinate (R01867, EC 1.3.98.1). Catalysed by dihydroorotate dehydrogenase (fumarate): D0851_10945, D0851_18410. Alternatively: (S)-Dihydroorotate + Quinone <=> Orotate + Hydroquinone (R01868, EC 1.3.5.2). Catalysed by dihydroorotate dehydrogenase: D0851_00325, D0851_08200.
Step 5: Orotate + 5-Phospho-alpha-D-ribose 1-diphosphate => Orotidine 5'-phosphate. Orotidine 5'-phosphate + Diphosphate <=> Orotate + 5-Phospho-alpha-D-ribose 1-diphosphate (R01870, EC 2.4.2.10). Catalysed by orotate phosphoribosyltransferase: D0851_15180.
Step 6: Orotidine 5'-phosphate => UMP. Orotidine 5'-phosphate <=> UMP + CO2 (R00965, EC 4.1.1.23). Catalysed by orotidine-5'-phosphate decarboxylase: D0851_00290.

## Thiamine biosynthesis, prokaryotes, AIR (+ DXP/tyrosine) => TMP/TPP (module M00127, partly present)
Step 1: Sulfur-carrier protein => Adenylyl-[sulfur-carrier protein]. Reaction R07459. No gene is listed for this step.
Step 2: Adenylyl-[sulfur-carrier protein] => Thiocarboxy-[sulfur-carrier protein]. [Enzyme]-S-sulfanylcysteine + Adenylyl-[sulfur-carrier protein] + Reduced acceptor <=> AMP + Thiocarboxy-[sulfur-carrier protein] + [Enzyme]-cysteine + Acceptor (R07461, EC 2.8.1.4). Catalysed by tRNA uracil 4-sulfurtransferase: thiI (D0851_11060).
Step 3: New starting compound: L-Tyrosine => Iminoglycine. Reaction R10246. No gene is listed for this step.
Step 4: 1-Deoxy-D-xylulose 5-phosphate + Iminoglycine + Thiocarboxy-[sulfur-carrier protein] => 2-[(2R,5Z)-2-Carboxy-4-methylthiazol-5(2H)-ylidene]ethyl phosphate. Reaction R10247. No gene is listed for this step.
Step 5: 2-[(2R,5Z)-2-Carboxy-4-methylthiazol-5(2H)-ylidene]ethyl phosphate => 2-(2-Carboxy-4-methylthiazol-5-yl)ethyl phosphate. Reaction R09977. No gene is listed for this step.
Step 6: New starting compound: Aminoimidazole ribotide => 4-Amino-2-methyl-5-(phosphooxymethyl)pyrimidine. Aminoimidazole ribotide + S-Adenosyl-L-methionine <=> 4-Amino-2-methyl-5-(phosphooxymethyl)pyrimidine + 5'-Deoxyadenosine + L-Methionine + Formate + CO (R03472, EC 4.1.99.17). Catalysed by phosphomethylpyrimidine synthase: thiC (D0851_16060).
Step 7: 4-Amino-2-methyl-5-(phosphooxymethyl)pyrimidine => 4-Amino-5-hydroxymethyl-2-methylpyrimidine diphosphate. ATP + 4-Amino-2-methyl-5-(phosphooxymethyl)pyrimidine <=> ADP + 4-Amino-5-hydroxymethyl-2-methylpyrimidine diphosphate (R04509, EC 2.7.4.7). Catalysed by hydroxymethylpyrimidine/phosphomethylpyrimidine kinase: D0851_15460.
Step 8: 4-Amino-5-hydroxymethyl-2-methylpyrimidine diphosphate + 2-(2-Carboxy-4-methylthiazol-5-yl)ethyl phosphate => Thiamin monophosphate. 4-Amino-5-hydroxymethyl-2-methylpyrimidine diphosphate + 2-(2-Carboxy-4-methylthiazol-5-yl)ethyl phosphate <=> Thiamin monophosphate + Diphosphate + CO2 (R10712, EC 2.5.1.3). Catalysed by thiamine-phosphate pyrophosphorylase: D0851_15455.
Step 9: Thiamin monophosphate => Thiamin diphosphate. ATP + Thiamin monophosphate <=> ADP + Thiamin diphosphate (R00617, EC 2.7.4.16). Catalysed by thiamine-monophosphate kinase: thiL (D0851_16265).

## Pantothenate biosynthesis, valine/L-aspartate => pantothenate (module M00119, partly present)
Step 1: L-Valine <=> 3-Methyl-2-oxobutanoic acid. L-Valine + 2-Oxoglutarate <=> 3-Methyl-2-oxobutanoic acid + L-Glutamate (R01214, EC 2.6.1.42). Catalysed by branched-chain amino acid aminotransferase: D0851_15965.
Step 2: 3-Methyl-2-oxobutanoic acid => 2-Dehydropantoate. 5,10-Methylenetetrahydrofolate + 3-Methyl-2-oxobutanoic acid + H2O <=> Tetrahydrofolate + 2-Dehydropantoate (R01226, EC 2.1.2.11). Catalysed by 3-methyl-2-oxobutanoate hydroxymethyltransferase: panB (D0851_15355).
Step 3: 2-Dehydropantoate => (R)-Pantoate. (R)-Pantoate + NADP+ <=> 2-Dehydropantoate + NADPH + H+ (R02472, EC 1.1.1.169). Catalysed by 2-dehydropantoate 2-reductase: D0851_19985.
Step 4: New starting compound: L-Aspartate => beta-Alanine. Reaction R00489. No gene is listed for this step.
Step 5: (R)-Pantoate + beta-Alanine => Pantothenate. ATP + (R)-Pantoate + beta-Alanine <=> AMP + Diphosphate + Pantothenate (R02473, EC 6.3.2.1). Catalysed by pantoate--beta-alanine ligase: D0851_15350.

## Further reactions
* Sirohydrochlorin => Cobalt-sirohydrochlorin. Sirohydrochlorin + Cobalt ion <=> Cobalt-sirohydrochlorin + 2 H+ (R05807, EC 4.99.1.3). Catalysed by sirohydrochlorin cobaltochelatase: D0851_00860.
* 1,4-Dihydroxy-2-naphthoyl-CoA => 1,4-Dihydroxy-2-naphthoate. 1,4-Dihydroxy-2-naphthoyl-CoA + H2O <=> 1,4-Dihydroxy-2-naphthoate + CoA (R07262, EC 3.1.2.28). Catalysed by 1,4-dihydroxy-2-naphthoyl-CoA hydrolase: D0851_14150.
* 1,4-Dihydroxy-2-naphthoate + all-trans-Polyprenyl diphosphate => Demethylmenaquinol. all-trans-Polyprenyl diphosphate + 1,4-Dihydroxy-2-naphthoate <=> Demethylmenaquinol + Diphosphate + CO2 (R10757, EC 2.5.1.74). Catalysed by 1,4-dihydroxy-2-naphthoate polyprenyltransferase: D0851_13050.
* Demethylmenaquinol => Menaquinol. Demethylmenaquinol + S-Adenosyl-L-methionine <=> Menaquinol + S-Adenosyl-L-homocysteine (R09736, EC 2.1.1.163). Catalysed by demethylmenaquinone methyltransferase / 2-methoxy-6-polyprenyl-1,4-benzoquinol methylase: ubiE.
* Cob(II)yrinate a,c diamide => Adenosyl cobyrinate a,c diamide. 2 ATP + 2 Cob(II)yrinate a,c diamide + [Reduced NADPH---hemoprotein reductase] <=> 2 Triphosphate + 2 Adenosyl cobyrinate a,c diamide + [Oxidized NADPH---hemoprotein reductase] (R12184, EC 2.5.1.17). Catalysed by cob(I)alamin adenosyltransferase: D0851_19635.
* Coproporphyrin III => Fe-coproporphyrin III. Fe-coproporphyrin III + 2 H+ <=> Coproporphyrin III + Fe2+ (R11329, EC 4.99.1.9). Catalysed by protoporphyrin/coproporphyrin ferrochelatase: D0851_02420.
* D-Glucose 1-phosphate => UDP-glucose. UTP + D-Glucose 1-phosphate <=> Diphosphate + UDP-glucose (R00289, EC 2.7.7.9). Catalysed by UTP--glucose-1-phosphate uridylyltransferase: galU (D0851_03300).
* UDP-glucose => UDP-glucuronate. UDP-glucose + H2O + 2 NAD+ <=> UDP-glucuronate + 2 NADH + 2 H+ (R00286, EC 1.1.1.22). Catalysed by UDPglucose 6-dehydrogenase: D0851_03470.
* Thiamin monophosphate => Thiamine. Thiamin monophosphate + H2O <=> Thiamine + Orthophosphate (R02135, EC 3.1.3.1). Catalysed by alkaline phosphatase: D0851_06370, D0851_06375.
* 3-Aminopropanal => beta-Alanine. 3-Aminopropanal + NAD+ + H2O <=> beta-Alanine + NADH + H+ (R00904, EC 1.2.1.3). Catalysed by aldehyde dehydrogenase (NAD+): D0851_01585, D0851_09905, D0851_13715.
* 8-Amino-7-(carboxyamino)nonanoate => Dethiobiotin. 8-Amino-7-(carboxyamino)nonanoate + ATP <=> Dethiobiotin + ADP + Orthophosphate (R12934, EC 6.3.3.3). Catalysed by dethiobiotin synthetase: bioD.
* Siroheme => 12,18-Didecarboxysiroheme. Siroheme <=> 12,18-Didecarboxysiroheme + 2 CO2 (R12000, EC 4.1.1.111). Catalysed by siroheme decarboxylase: D0851_08700, D0851_08705, D0851_08710, D0851_08715.
* Chorismate => 4-Amino-4-deoxychorismate. Chorismate + L-Glutamine <=> 4-Amino-4-deoxychorismate + L-Glutamate (R01716, EC 2.6.1.85). Catalysed by para-aminobenzoate synthetase component I: pabB (D0851_02750).
* 4-Amino-4-deoxychorismate => 4-Aminobenzoate. 4-Amino-4-deoxychorismate <=> 4-Aminobenzoate + Pyruvate (R05553, EC 4.1.3.38). Catalysed by 4-amino-4-deoxychorismate lyase: D0851_04280.
* Phylloquinone => Phylloquinol. Phylloquinone + NADH + H+ <=> Phylloquinol + NAD+ (R03816, EC 1.6.5.2). Catalysed by NAD(P)H dehydrogenase (quinone): D0851_07125; NAD(P)H dehydrogenase (quinone): D0851_08740.
* Heme => Heme O. Heme + H2O + trans,trans-Farnesyl diphosphate <=> Heme O + Diphosphate (R07411, EC 2.5.1.141). Catalysed by heme o synthase: D0851_12215.
* Heme O => Heme A. Heme O + H2O + 2 Acceptor <=> Heme A + 2 Reduced acceptor (R07412, EC 1.17.99.9). Catalysed by heme a synthase: D0851_12220.
* GTP => 7,8-Dihydroneopterin 3'-triphosphate. GTP + H2O <=> 7,8-Dihydroneopterin 3'-triphosphate + Formate (R00424, EC 3.5.4.16). Catalysed by GTP cyclohydrolase IA: folE.
* 4-Methyl-5-(2-phosphooxyethyl)thiazole + 4-Amino-5-hydroxymethyl-2-methylpyrimidine diphosphate => Thiamin monophosphate. 4-Amino-5-hydroxymethyl-2-methylpyrimidine diphosphate + 4-Methyl-5-(2-phosphooxyethyl)thiazole <=> Diphosphate + Thiamin monophosphate (R03223, EC 2.5.1.3). Catalysed by thiamine-phosphate pyrophosphorylase: D0851_15455.
* Menaquinone => Menaquinol. Menaquinone + H+ + NADH <=> Menaquinol + NAD+ (R02964, EC 1.6.5.2). Catalysed by NAD(P)H dehydrogenase (quinone): D0851_07125; NAD(P)H dehydrogenase (quinone): D0851_08740.
* NAD+ => NADP+. ATP + NAD+ <=> ADP + NADP+ (R00104, EC 2.7.1.23). Catalysed by NAD+ kinase: D0851_18780.
* Dihydrofolate <=> Folate. Dihydrofolate + NAD+ <=> Folate + NADH + H+ (R02235, EC 1.5.1.3). Catalysed by dihydrofolate reductase: D0851_17010.
* Folate => Tetrahydrofolate. Tetrahydrofolate + 2 NAD+ <=> Folate + 2 NADH + 2 H+ (R00937, EC 1.5.1.3). Catalysed by dihydrofolate reductase: D0851_17010.
* Tetrahydrofolate <=> THF-L-glutamate. ATP + Tetrahydrofolate + L-Glutamate <=> ADP + Orthophosphate + THF-L-glutamate (R00942, EC 6.3.2.17). Catalysed by dihydrofolate synthase / folylpolyglutamate synthase: D0851_02625.
* Folate => Tetrahydrofolate. Tetrahydrofolate + 2 NADP+ <=> Folate + 2 NADPH + 2 H+ (R00940, EC 1.5.1.3). Catalysed by dihydrofolate reductase: D0851_17010.
* Dihydrofolate <=> Folate. Dihydrofolate + NADP+ <=> Folate + NADPH + H+ (R02236, EC 1.5.1.3). Catalysed by dihydrofolate reductase: D0851_17010.
* UDP-glucuronate <=> UDP-D-galacturonate (R01385, EC 5.1.3.6). Catalysed by UDP-glucuronate 4-epimerase: D0851_03340.
* 4-Amino-5-hydroxymethyl-2-methylpyrimidine => 4-Amino-2-methyl-5-(phosphooxymethyl)pyrimidine. ATP + 4-Amino-5-hydroxymethyl-2-methylpyrimidine <=> ADP + 4-Amino-2-methyl-5-(phosphooxymethyl)pyrimidine (R03471, EC 2.7.1.49). Catalysed by hydroxymethylpyrimidine/phosphomethylpyrimidine kinase: D0851_15460.
* Enzyme N6-(dihydrolipoyl)lysine <=> Enzyme N6-(lipoyl)lysine. Enzyme N6-(dihydrolipoyl)lysine + NAD+ <=> Enzyme N6-(lipoyl)lysine + NADH + H+ (R07618, EC 1.8.1.4). Catalysed by dihydrolipoyl dehydrogenase: lpdA (D0851_00970), D0851_10290.
* L-Methionine => S-Adenosyl-L-methionine. Orthophosphate + Diphosphate + S-Adenosyl-L-methionine <=> ATP + L-Methionine + H2O (R00177, EC 2.5.1.6). Catalysed by S-adenosylmethionine synthetase: D0851_07925.
* Cob(I)alamin => Cobamide coenzyme. ATP + Cob(I)alamin <=> Triphosphate + Cobamide coenzyme (R01492, EC 2.5.1.17). Catalysed by cob(I)alamin adenosyltransferase: D0851_19635.
* Biopterin => Tetrahydrobiopterin. Tetrahydrobiopterin + 2 NADP+ <=> Biopterin + 2 NADPH + 2 H+ (R01812, EC 1.5.1.33). Catalysed by pteridine reductase: D0851_08975.
* L-Cysteine => [Enzyme]-S-sulfanylcysteine. [Enzyme]-cysteine + L-Cysteine <=> [Enzyme]-S-sulfanylcysteine + L-Alanine (R07460, EC 2.8.1.7). Catalysed by cysteine desulfurase: D0851_00785.
* Biopterin => 7,8-Dihydrobiopterin. 7,8-Dihydrobiopterin + NADP+ <=> Biopterin + NADPH + H+ (R12644, EC 1.5.1.33). Catalysed by pteridine reductase: D0851_08975.
* 7,8-Dihydrobiopterin => Tetrahydrobiopterin. Tetrahydrobiopterin + NADP+ <=> 7,8-Dihydrobiopterin + NADPH + H+ (R11765, EC 1.5.1.3, 1.5.1.33). Catalysed by dihydrofolate reductase: D0851_17010; pteridine reductase: D0851_08975.
* THF-polyglutamate <=> THF-polyglutamate. ATP + THF-polyglutamate(n) + L-Glutamate <=> ADP + Orthophosphate + THF-polyglutamate(n+1) (R04241, EC 6.3.2.17). Catalysed by dihydrofolate synthase / folylpolyglutamate synthase: D0851_02625.

## Other genes on the map
* D0851_08170: sterol-binding protein [K24843]

## Modules complete in this genome
* Tetrahydrofolate biosynthesis, GTP => THF (M00126)
* Adenine ribonucleotide biosynthesis, IMP => ADP,ATP (M00049)
* Pyrimidine ribonucleotide biosynthesis, UMP => UDP/UTP,CDP/CTP (M00052)
* C1-unit interconversion, prokaryotes (M00140)
* NAD biosynthesis, aspartate => quinolinate => NAD (M00115)
* Ubiquinone biosynthesis, prokaryotes, chorismate (+ polyprenyl-PP) => ubiquinol (M00117)
* Glutathione biosynthesis, glutamate => glutathione (M00118)
* Coenzyme A biosynthesis, pantothenate => CoA (M00120)
* Heme biosynthesis, plants and bacteria, glutamate => heme (M00121)
* Biotin biosynthesis, pimeloyl-ACP/CoA => biotin (M00123)
* Pyridoxal phosphate biosynthesis, erythrose-4P => pyridoxal-P (M00124)
* Pimeloyl-ACP biosynthesis, BioC-BioH pathway, malonyl-ACP => pimeloyl-ACP (M00572)
* Siroheme biosynthesis, glutamyl-tRNA => siroheme (M00846)
* Lipoic acid biosynthesis, plants and bacteria, octanoyl-ACP => dihydrolipoyl-E2/H (M00881)
* Molybdenum cofactor biosynthesis, GTP => molybdenum cofactor (M00880)
* Ubiquinone biosynthesis, O2-independent, prokaryotes, chorismate (+ polyprenyl-PP) => ubiquinol (M00989)
